Naphthalene degradation - Streptomyces malaysiensis subsp. malaysiensis CGMCC0516
KEGG pathway sauo00626
Organism: Streptomyces malaysiensis subsp. malaysiensis CGMCC0516 (Prokaryotes > Bacteria > Actinomycetota > Streptomyces)
Genes are placed on KEGG's reference pathway by orthology. The organism may not use every step.
Only part of this genome's gene assignments is listed here.
Class: Metabolism > Xenobiotics biodegradation and metabolism

## Reactions
1-Hydroxymethylnaphthalene => 1-Naphthaldehyde. 1-Hydroxymethylnaphthalene + NAD+ <=> 1-Naphthaldehyde + NADH + H+ (R06917, EC 1.1.1.1). Catalysed by S-(hydroxymethyl)glutathione dehydrogenase / alcohol dehydrogenase: BV401_14705; alcohol dehydrogenase, propanol-preferring: BV401_03000, BV401_09085, BV401_17005.
(2-Naphthyl)methanol => 2-Naphthaldehyde. (2-Naphthyl)methanol + NAD+ <=> 2-Naphthaldehyde + NADH + H+ (R06927, EC 1.1.1.1). Catalysed by S-(hydroxymethyl)glutathione dehydrogenase / alcohol dehydrogenase: BV401_14705; alcohol dehydrogenase, propanol-preferring: BV401_03000, BV401_09085, BV401_17005.
